Cell wall biosynthesis in Enterococcus faecalis D32
Subsystem of AGORA2 Enterococcus faecalis D32, a genome-scale metabolic model of Enterococcus faecalis D32, version 2.01. It holds 51 reactions and 44 genes.

- dTDP-4-amino-4,6-dideoxy-D-galactose <-> dTDP-3-oxo-4,6-dideoxy-D-glucose + Ammonium in the cytosol. dTDP-4-amino-4,6-dideoxy-D-glucose ammonia-lyase(dTDP-3-oxo-4,6-dideoxy-D-glucose-forming), encoded by WP_014862091.1 or EFD32_RS00550.
- CMP + 2 proton + Plasmenylethanolamine <-> 1-Alkenyl-2-acylglycerol + CDP-ethanolamine(1-) in the cytosol. R07384, encoded by WP_002355894.1 or EFD32_RS04235.
- N-Acetyl-beta-D-mannosaminyl-1,4-N-acetyl-D- glucosaminyldiphosphoundecaprenol + 45 CDPglycerol <-> 45 CMP + 45 proton + Prenol-45n teichoic acid in the cytosol. CDP-glycerol polyglycerophosphate glycerophosphotransferase, no gene assigned.
- 45 D-alanine + 45 ATP + Prenol-45n teichoic acid -> 45 AMP + 45 Water + 45 Diphosphate + Prenol-45n teichoic acid-alanine substituted in the cytosol. D-alanine-polyphosphoribitol ligase, encoded by (EFD32_RS12185 or WP_002356389.1) and EFD32_RS12190 and EFD32_RS12195 and EFD32_RS12180.
- Peptidoglycan polymer (n-1 subunits) + Prenol-45n teichoic acid-alanine substituted <-> glycerol teichoic acid (n=45), linked, D-ala substituted + Undecaprenyl phosphate in the cytosol. Teichoic acid D-alanine substituted export, encoded by EFD32_RS09250 and EFD32_RS09255.
- UDP-N-acetyl-alpha-D-glucosamine(2-) + Undecaprenyl phosphate -> UMP + Undecaprenyl diphospho N-acetyl-glucosamine in the cytosol. UDP-N-acetylglucosamine:undecaprenylphosphate N-acetylglucosamine -1-phosphate transferase (EC 2.7.8.33), encoded by EFD32_RS09310.
- Water + 30 UDP-N-acetyl-D-galactosamine(2-) + 30 UDPglucose <-> minor teichoic acid (acetylgalactosamine glucose phosphate, n=30) + 30 UDP + 30 UMP in the cytosol. Minor teichoic acid synthesis (n=30), no gene assigned.
- UDP-N-acetylmuramoyl-L-alanyl-gamma-D-glutamyl-L-lysyl-D-alanyl-D-alanine + Undecaprenyl phosphate -> Undecaprenyl-diphospho-N-acetylmuramoyl-L-alanyl-gamma-D-glutamyl-L-lysyl-D-alanyl-D-alanine + UMP in the cytosol. phospho-N-acetylmuramoyl-pentapeptide-transferase (gamma-glutamate) (EC 2.7.8.13), encoded by EFD32_RS04235 or WP_002355894.1.
- Undecaprenyl-diphospho-N-acetylmuramoyl-L-alanyl-gamma-D-glutamyl-L-lysyl-D-alanyl-D-alanine + UDP-N-acetyl-alpha-D-glucosamine(2-) -> proton + Undecaprenyl-diphospho-N-acetylmuramoyl-(N-acetylglucosamine)-L-alanyl-gamma-D-glutamyl-L-lysyl-D-alanyl-D-alanine + UDP in the cytosol. UDP-N-acetylglucosamine-N-acetylmuramyl-(pentapeptide)pyrophosphoryl-undecaprenol N-acetylglucosamine transferase (EC 2.4.1.227), encoded by EFD32_RS04245 or WP_002355896.1.
- ATP + Ammonium + Undecaprenyl-diphospho-N-acetylmuramoyl-(N-acetylglucosamine)-L-alanyl-gamma-D-glutamyl-L-lysyl-D-alanyl-D-alanine -> ADP + proton + hydrogenphosphate + Undecaprenyl-diphospho-N-acetylmuramoyl-(N-acetylglucosamine)-L-alanyl-D-isoglutaminyl-L-lysyl-D-alanyl-D-alanine in the cytosol. glutamine synthetase (uaaGgla) (EC 6.3.1.2), encoded by EFD32_RS09140.
- Undecaprenyl phosphate + UDP-N-acetylmuramoyl-L-alanyl-D-glutamyl-meso-2,6-diaminopimeloyl-D-alanyl-D-alanine -> Undecaprenyl-diphospho-N-acetylmuramoyl-L-alanyl-D-glutamyl-meso-2,6-diaminopimeloyl-D-alanyl-D-alanine + UMP in the cytosol. phospho-N-acetylmuramoyl-pentapeptide-transferase (meso-2,6-diaminopimelate) (EC 2.7.8.13), encoded by WP_002355894.1 or EFD32_RS04235.
- UDP-N-acetyl-alpha-D-glucosamine(2-) + Undecaprenyl-diphospho-N-acetylmuramoyl-L-alanyl-D-glutamyl-meso-2,6-diaminopimeloyl-D-alanyl-D-alanine -> proton + Undecaprenyl-diphospho-N-acetylmuramoyl-(N-acetylglucosamine)-L-ala-D-glu-meso-2,6-diaminopimeloyl-D-ala-D-ala + UDP in the cytosol. UDP-N-acetylglucosamine-N-acetylmuramyl-(pentapeptide)pyrophosphoryl-undecaprenol N-acetylglucosamine transferase (EC 2.4.1.227), encoded by EFD32_RS04245 or WP_002355896.1.
- ATP + Ammonium + Undecaprenyl-diphospho-N-acetylmuramoyl-(N-acetylglucosamine)-L-ala-D-glu-meso-2,6-diaminopimeloyl-D-ala-D-ala -> ADP + proton + hydrogenphosphate + Undecaprenyl-diphospho-N-acetylmuramoyl-(N-acetylglucosamine)-L-alanyl-D-glutaminyl-meso-2,6-diaminopimeloyl-D-alanyl-D-alanine in the cytosol. glutamine synthetase (uaagmda) (EC 6.3.1.2), encoded by EFD32_RS09140.
- Peptidoglycan polymer (n-1 subunits) + proton + Undecaprenyl-diphospho-N-acetylmuramoyl-(N-acetylglucosamine)-L-ala-D-glu-meso-2,6-diaminopimeloyl-D-ala-D-ala -> Peptidoglycan polymer (n subunits) + Carbon dioxide + Undecaprenyl diphosphate in the cytosol. Peptidoglycan subunit synthesis, encoded by EFD32_RS07680 or EFD32_RS02695 or EFD32_RS05075.
- Water + Undecaprenyl diphosphate -> proton + hydrogenphosphate + Undecaprenyl phosphate in the cytosol. undecaprenyl-diphosphatase (EC 3.6.1.27), encoded by WP_002356708.1 or EFD32_RS10650.
- Peptidoglycan polymer (n-1 subunits) + Prenol-45n teichoic acid-glucose substituted <-> glycerol teichoic acid (n=45), linked, glucose substituted + Undecaprenyl phosphate in the cytosol. Teichoic acid glucose substituted export, encoded by EFD32_RS09255 and EFD32_RS09250.
- Peptidoglycan polymer (n-1 subunits) + Prenol-45n teichoic acid <-> glycerol teichoic acid (n=45), linked, unsubstituted + Undecaprenyl phosphate in the cytosol. Teichoic acid unsubstituted export, encoded by EFD32_RS09255 and EFD32_RS09250.
- Prenol-45n teichoic acid + 45 UDPglucose <-> 45 proton + Prenol-45n teichoic acid-glucose substituted + 45 UDP in the cytosol. Polyglycerol-phosphate alpha-glucosyltransferase, no gene assigned.
- Ethanolamine -> Acetaldehyde + Ammonium in the cytosol. Ethanolamine ammonia-lyase (EC 4.3.1.7), encoded by EFD32_RS07155 or (WP_002363986.1 or EFD32_RS07150) or (WP_002356808.1 or EFD32_RS10275).
- Acetyl-CoA + D-Glucosamine 1-phosphate -> N-Acetyl-D-glucosamine 1-phosphate + Coenzyme A + proton in the cytosol. glucosamine-1-phosphate N-acetyltransferase (EC 2.3.1.157), encoded by 1206105.3.56_5_4.peg.
- ATP + Ammonium + Undecaprenyl-diphospho-N-acetylmuramoyl-(N-acetylglucosamine)-L-alanyl-D-glutamyl-L-lysyl-D-alanyl-D-alanine -> ADP + proton + hydrogenphosphate + Undecaprenyl-diphospho-N-acetylmuramoyl-(N-acetylglucosamine)-L-alanyl-D-glutaminyl-L-lysyl-D-alanyl-D-alanine in the cytosol. glutamine synthetase (uaaAgld) (EC 6.3.1.2), encoded by EFD32_RS09140.
- Glycerol 3-phosphate + fa6coa,Iso-C16:0 CoA Isohexadecanoyl-CoA <-> 1-hexadecanoyl-sn-glycerol 3-phosphate + Coenzyme A in the cytosol. Hexadecanoyl(palmitoyl)-glycerol-3-phosphate O-acyltransferase, encoded by WP_002360243.1 or (EFD32_RS13870 and EFD32_RS07210).
- D-Glucosamine 1-phosphate <-> D-Glucosamine 6-phosphate in the cytosol. phosphoglucosamine mutase (EC 5.4.2.10), encoded by 1206105.3.1758_3.peg or 1206105.3.2063_3.peg or 1206105.3.502_3.peg.
- Glycerol 3-phosphate + Stearoyl-CoA (n-C18:0CoA) -> 1-octadecanoyl-sn-glycerol 3-phosphate + Coenzyme A in the cytosol. Stearoyl-glycerol-3-phosphate O-acyltransferase, encoded by WP_002360243.1 or (EFD32_RS07210 and EFD32_RS13870).
- Glycerol 3-phosphate + Tetradecanoyl-CoA (n-C14:0CoA) <-> 1-tetradecanoyl-sn-glycerol 3-phosphate + Coenzyme A in the cytosol. Tetradecanoyl-CoA(myristoyl)-glycerol-3-phosphate O-acyltransferase, encoded by WP_002360243.1 or (EFD32_RS13870 and EFD32_RS07210).
- dTDP-4-dehydro-6-deoxy-alpha-D-glucose(2-) -> dTDP-4-dehydro-6-deoxy-L-mannose(2-) in the cytosol. DTDP-4-Dehydrorhamnose 3, 5-Epimerase (EC 5.1.3.13), encoded by EFD32_RS09285 or WP_002356893.1.
- 24 D-alanine + 24 ATP + Myristoyllipoteichoic acid (n=24), linked, unsubstituted -> 24 AMP + 24 Water + Myristoyllipoteichoic acid (n=24), linked, D-alanine substituted + 24 Diphosphate in the cytosol. Myristoyl-lipoteichoic acid synthesis n=24 unlinked D-alanine substituted, encoded by EFD32_RS12180.
- 24 D-alanine + 24 ATP + Palmitoyllipoteichoic acid (n=24), linked, unsubstituted -> 24 AMP + 24 Water + Palmitoyllipoteichoic acid (n=24), linked, D-alanine substituted + 24 Diphosphate in the cytosol. Palmitoyl-lipoteichoic acid synthesis n=24 unlinked D-alanine substituted, encoded by EFD32_RS12180.
- 24 D-alanine + 24 ATP + Stearoyllipoteichoic acid (n=24), linked, unsubstituted -> 24 AMP + 24 Water + 24 Diphosphate + Stearoyllipoteichoic acid (n=24), linked, D-alanine substituted in the cytosol. Stearoyl-lipoteichoic acid synthesis n=24 unlinked D-alanine substituted, encoded by EFD32_RS12180.
- Anteisopentadecanoyllipoteichoic acid (n=24), linked, unsubstituted + 24 D-alanine + 24 ATP -> Anteisopentadecanoyllipoteichoic acid (n=24), linked, D-alanine substituted + 24 AMP + 24 Water + 24 Diphosphate in the cytosol. Anteisopentadecanoyl-lipoteichoic acid synthesis n=24 unlinked D-alanine substituted, encoded by EFD32_RS12180.
- Anteisoheptadecanoyllipoteichoic acid (n=24), linked, unsubstituted + 24 D-alanine + 24 ATP -> Anteisoheptadecanoyllipoteichoic acid (n=24), linked, D-alanine substituted + 24 AMP + 24 Water + 24 Diphosphate in the cytosol. Anteisoheptadecanoyl-lipoteichoic acid synthesis n=24 unlinked D-alanine substituted, encoded by EFD32_RS12180.
- 24 D-alanine + 24 ATP + Isotetradecanoyllipoteichoic acid (n=24), linked, unsubstituted -> 24 AMP + 24 Water + Isotetradecanoyllipoteichoic acid (n=24), linked, D-alanine substituted + 24 Diphosphate in the cytosol. Isotetradecanoyl-lipoteichoic acid synthesis n=24 unlinked D-alanine substituted, encoded by EFD32_RS12180.
- 24 D-alanine + 24 ATP + Isopentadecanoyllipoteichoic acid (n=24), linked, unsubstituted -> 24 AMP + 24 Water + Isopentadecanoyllipoteichoic acid (n=24), linked, D-alanine substituted + 24 Diphosphate in the cytosol. Isopentadecanoyl-lipoteichoic acid synthesis n=24 unlinked D-alanine substituted, encoded by EFD32_RS12180.
- 24 D-alanine + 24 ATP + Isohexadecanoyllipoteichoic acid (n=24), linked, unsubstituted -> 24 AMP + 24 Water + Isohexadecanoyllipoteichoic acid (n=24), linked, D-alanine substituted + 24 Diphosphate in the cytosol. Isohexadecanoyl-lipoteichoic acid synthesis n=24 unlinked D-alanine substituted, encoded by EFD32_RS12180.
- 24 D-alanine + 24 ATP + Isoheptadecanoyllipoteichoic acid (n=24), linked, unsubstituted -> 24 AMP + 24 Water + Isoheptadecanoyllipoteichoic acid (n=24), linked, D-alanine substituted + 24 Diphosphate in the cytosol. Isoheptadecanoyl-lipoteichoic acid synthesis n=24 unlinked D-alanine substituted, encoded by EFD32_RS12180.
- Myristoyllipoteichoic acid (n=24), linked, unsubstituted + 24 UDP-N-acetyl-alpha-D-glucosamine(2-) <-> 24 proton + Myristoyllipoteichoic acid (n=24), linked, N-acetyl-D-glucosamine + 24 UDP in the cytosol. myristoyl-lipoteichoic acid synthesis (n=24), linked, N-acetylglucosamine substituted (EC 2.7.8.-), encoded by EFD32_RS09310.
- Palmitoyllipoteichoic acid (n=24), linked, unsubstituted + 24 UDP-N-acetyl-alpha-D-glucosamine(2-) <-> 24 proton + Palmitoyllipoteichoic acid (n=24), linked, N-acetyl-D-glucosamine + 24 UDP in the cytosol. palmitoyl-lipoteichoic acid synthesis (n=24), linked, N-acetylglucosamine substituted (EC 2.7.8.-), encoded by EFD32_RS09310.
- Stearoyllipoteichoic acid (n=24), linked, unsubstituted + 24 UDP-N-acetyl-alpha-D-glucosamine(2-) <-> 24 proton + Stearoyllipoteichoic acid (n=24), linked, N-acetyl-D-glucosamine + 24 UDP in the cytosol. stearoyl-lipoteichoic acid synthesis (n=24), linked, N-acetylglucosamine substituted (EC 2.7.8.-), encoded by EFD32_RS09310.
- Anteisopentadecanoyllipoteichoic acid (n=24), linked, unsubstituted + 24 UDP-N-acetyl-alpha-D-glucosamine(2-) <-> Anteisopentadecanoyllipoteichoic acid (n=24), linked, N-acetyl-D-glucosamine + 24 proton + 24 UDP in the cytosol. anteisopentadecanoyl-lipoteichoic acid synthesis (n=24), linked, N-acetylglucosamine substituted (EC 2.7.8.-), encoded by EFD32_RS09310.
- Anteisoheptadecanoyllipoteichoic acid (n=24), linked, unsubstituted + 24 UDP-N-acetyl-alpha-D-glucosamine(2-) <-> Anteisoheptadecanoyllipoteichoic acid (n=24), linked, N-acetyl-D-glucosamine + 24 proton + 24 UDP in the cytosol. anteisoheptadecanoyl-lipoteichoic acid synthesis (n=24), linked, N-acetylglucosamine substituted (EC 2.7.8.-), encoded by EFD32_RS09310.
- Isotetradecanoyllipoteichoic acid (n=24), linked, unsubstituted + 24 UDP-N-acetyl-alpha-D-glucosamine(2-) <-> 24 proton + Isotetradecanoyllipoteichoic acid (n=24), linked, N-acetyl-D-glucosamine + 24 UDP in the cytosol. isotetradecanoyl-lipoteichoic acid synthesis (n=24), linked, N-acetylglucosamine substituted (EC 2.7.8.-), encoded by EFD32_RS09310.
- Isopentadecanoyllipoteichoic acid (n=24), linked, unsubstituted + 24 UDP-N-acetyl-alpha-D-glucosamine(2-) <-> 24 proton + Isopentadecanoyllipoteichoic acid (n=24), linked, N-acetyl-D-glucosamine + 24 UDP in the cytosol. isopentadecanoyl-lipoteichoic acid synthesis (n=24), linked, N-acetylglucosamine substituted (EC 2.7.8.-), encoded by EFD32_RS09310.
- Isohexadecanoyllipoteichoic acid (n=24), linked, unsubstituted + 24 UDP-N-acetyl-alpha-D-glucosamine(2-) <-> 24 proton + Isohexadecanoyllipoteichoic acid (n=24), linked, N-acetyl-D-glucosamine + 24 UDP in the cytosol. isohexadecanoyl-lipoteichoic acid synthesis (n=24), linked, N-acetylglucosamine substituted (EC 2.7.8.-), encoded by EFD32_RS09310.
- Isoheptadecanoyllipoteichoic acid (n=24), linked, unsubstituted + 24 UDP-N-acetyl-alpha-D-glucosamine(2-) <-> 24 proton + Isoheptadecanoyllipoteichoic acid (n=24), linked, N-acetyl-D-glucosamine + 24 UDP in the cytosol. isoheptadecanoyl-lipoteichoic acid synthesis (n=24), linked, N-acetylglucosamine substituted (EC 2.7.8.-), encoded by EFD32_RS09310.
- proton + Nicotinamide adenine dinucleotide phosphate - reduced + UDP-N-acetyl-3-O-(1-carboxyvinyl)-D-glucosamine -> Nicotinamide adenine dinucleotide phosphate + UDP-N-acetylmuramate in the cytosol. UDP-N-acetylenolpyruvoylglucosamine reductase (EC 1.1.1.158), encoded by EFD32_RS12120 or WP_002356404.1.
- L-alanine + ATP + UDP-N-acetylmuramate -> ADP + proton + hydrogenphosphate + UDP-N-acetylmuramoyl-L-alanine in the cytosol. UDP-N-acetylmuramoyl-L-alanine synthetase (EC 6.3.2.8), encoded by EFD32_RS08205.
- ATP + D-Glutamate + UDP-N-acetylmuramoyl-L-alanine -> ADP + proton + hydrogenphosphate + UDP-N-acetylmuramoyl-L-alanyl-D-glutamate in the cytosol. UDP-N-acetylmuramoyl-L-alanyl-D-glutamate synthetase (EC 6.3.2.9), encoded by EFD32_RS04240 or WP_002358885.1.
- ATP + L-lysine + UDP-N-acetylmuramoyl-L-alanyl-D-glutamate <-> ADP + proton + hydrogenphosphate + UDP-N-acetylmuramoyl-L-alanyl-alpha-D-glutamyl-L-lysine in the cytosol. UDP-N-acetylmuramoyl-L-alanyl-D-glutamate:L-lysine ligase, encoded by WP_002385677.1 or EFD32_RS12395.
- meso-2,6-Diaminoheptanedioate + ATP + UDP-N-acetylmuramoyl-L-alanyl-D-glutamate -> ADP + proton + hydrogenphosphate + UDP-N-acetylmuramoyl-L-alanyl-D-gamma-glutamyl-meso-2,6-diaminopimelate in the cytosol. UDP-N-acetylmuramoyl-L-alanyl-D-glutamyl-meso-2,6-diaminopimelate synthetase (EC 6.3.2.13), encoded by WP_002371398.1.
- D-Alanyl-D-alanine + ATP + UDP-N-acetylmuramoyl-L-alanyl-D-gamma-glutamyl-meso-2,6-diaminopimelate -> ADP + proton + hydrogenphosphate + UDP-N-acetylmuramoyl-L-alanyl-D-glutamyl-meso-2,6-diaminopimeloyl-D-alanyl-D-alanine in the cytosol. UDP-N-acetylmuramoyl-L-alanyl-D-glutamyl-meso-2,6-diaminopimeloyl-D-alanyl-D-alanine synthetase (EC 6.3.2.15), encoded by WP_014862142.1.
- Farnesyl diphosphate + 8 Isopentenyl diphosphate -> 8 Diphosphate + Undecaprenyl diphosphate in the cytosol. Undecaprenyl diphosphate synthase (EC 2.5.1.31), encoded by EFD32_RS10880.